Shewanella_baltica_A7_bc53_testmultiplegenomes (TheMEMOLab/SalmonMicrobialGenomeAtlas_SMGA): Carbon fixation in photosynthetic organisms
Organism: Shewanella baltica
4 reactions and 5 genes.
The model file names no subsystems; reactions are grouped by the subsystem or pathway that their identifiers have in BiGG, VMH, KEGG or MetaCyc, so a group may be only a fragment of its pathway.

1. D fructose 6 phosphate D erythrose 4 phosphate lyase adding phosphate acetyl phosphate forming, EC 4.1.2.22
   Phosphate + D-Fructose 6-phosphate ⇌ H2O + Acetyl phosphate + D-Erythrose 4-phosphate  (cytosol)
   Genes: Shewanella_baltica_A7_bc53__testmultiplegenomes.RAST.CDS.3663

2. D Fructose 6 phosphate D glyceraldehyde 3 phosphate glycolaldehyde transferase, EC 2.2.1.1
   D-Fructose 6-phosphate + Glyceraldehyde 3-phosphate ⇌ D-Erythrose 4-phosphate + D-Xylulose 5-phosphate  (cytosol)
   Genes: Shewanella_baltica_A7_bc53__testmultiplegenomes.RAST.CDS.897 or Shewanella_baltica_A7_bc53__testmultiplegenomes.RAST.CDS.896

3. Sedoheptulose 1 7 bisphosphate D glyceraldehyde 3 phosphate lyase, EC 4.1.2.-, 4.1.2.13
   Sedoheptulose 1,7-bisphosphate ⇌ D-Erythrose 4-phosphate + Dihydroxyacetone phosphate  (cytosol)
   Genes: Shewanella_baltica_A7_bc53__testmultiplegenomes.RAST.CDS.900

4. ATP D ribulose 5 phosphate 1 phosphotransferase, EC 2.7.1.19
   ATP + D-Ribulose 5-phosphate → H+ + ADP + D-Ribulose 1,5-bisphosphate  (cytosol)
   Genes: Shewanella_baltica_A7_bc53__testmultiplegenomes.RAST.CDS.3963